mitoMAP (repaired Mouse-GEM GPR patch) (james-os/Metabolic-pipeline): Fatty acid elongation in mitochondria
Organism: Mus musculus
7 reactions and 4 genes.

1. MECR16C mitoMap trans-Hexadec-2-enoyl-CoA + NADPH + H+ --> Palmitoyl-CoA + NADP+
   (S)-3-Hydroxyhexadecanoyl-CoA + H + NADPH → NADP + Palmitoyl-CoA  (mitochondrion)
   Genes: Mecr or ENSG00000116353

2. ACOT2 mitoMap Palmitoyl-CoA + H2O --> CoA + Hexadecanoic acid
   H2O + Palmitoyl-CoA → CoA + Hexadecanoic acid  (mitochondrion)
   Genes: Acot2 or ENSG00000119673

3. MECR14C mitoMap trans-Tetradec-2-enoyl-CoA + NADPH + H+ --> Tetradecanoyl-CoA + NADP+
   trans-Tetradec-2-enoyl-CoA + H + NADPH → NADP + Tetradecanoyl-CoA  (mitochondrion)
   Genes: Mecr or ENSG00000116353

4. r0638 Lauroyl-CoA + NADP+ --> 2-trans-Dodecenoyl-CoA + NADPH + H+
   2-trans-Dodecenoyl-CoA + H + NADPH → Lauroyl-CoA + NADP  (mitochondrion)
   Genes: Mecr or ENSG00000116353

5. r0735 Decanoyl-CoA + NADP+ --> trans-Dec-2-enoyl-CoA + NADPH + H+
   trans-Dec-2-enoyl-CoA + H + NADPH → Decanoyl-CoA + NADP  (mitochondrion)
   Genes: Mecr or ENSG00000116353

6. r0633 Octanoyl-CoA + NADP+ --> trans-Oct-2-enoyl-CoA + NADPH + H+
   trans-Oct-2-enoyl-CoA + H + NADPH → NADP + Octanoyl-CoA  (mitochondrion)
   Genes: Mecr or ENSG00000116353

7. r0791 trans-Hex-2-enoyl-CoA + NADPH + H+ --> Hexanoyl-CoA + NADP+
   trans-Hex-2-enoyl-CoA + H + NADPH → Hexanoyl-CoA + NADP  (mitochondrion)
   Genes: Mecr or ENSG00000116353

Genes: Acot2, ENSG00000119673, Mecr, ENSG00000116353